One subsystem of 32019.101 (emmamglass/PATHGENN), a genome-scale metabolic model of Campylobacter fetus subsp. fetus: 17 reactions and 19 genes.
The model file names no subsystems; reactions are grouped by the subsystem or pathway that their identifiers have in BiGG, VMH, KEGG or MetaCyc, so a group may be only a fragment of its pathway.
The model names genes by KEGG entries, such as cff:CFF8240_1046. These are probably homologs, not this organism's own genes.

1. Gtp 8,9-Hydrolase, EC 3.5.4.16
   H2O + GTP → Formamidopyrimidine nucleoside triphosphate + H+  (cytosol)
   Genes: cff:CFF8240_1046 or wsu:WS2117 or cff:CFF8240_1694

2. Formamidopyrimidine Nucleoside Triphosphate Amidohydrolase, EC 3.5.4.16
   H2O + Formamidopyrimidine nucleoside triphosphate ⇌ Formate + 2,5-Diaminopyrimidine nucleoside triphosphate + H+  (cytosol)
   Genes: cff:CFF8240_1046 or wsu:WS2117 or cff:CFF8240_1694

3. 2,5-Diaminopyrimidine Nucleoside Triphosphate Mutase, EC 3.5.4.16
   2,5-Diaminopyrimidine nucleoside triphosphate ⇌ 2,5-Diamino-6-(5'-triphosphoryl-3',4'-trihydroxy-2'-oxopentyl)- amino-4-oxopyrimidine  (cytosol)
   Genes: cff:CFF8240_1046 or wsu:WS2117 or cff:CFF8240_1694

4. 2-Amino-4-Hydroxy-6-(Erythro-1,2,3-Trihydroxypropyl) Dihydropteridine Triphosphate Hydrolase, EC 3.5.4.16
   2,5-Diamino-6-(5'-triphosphoryl-3',4'-trihydroxy-2'-oxopentyl)- amino-4-oxopyrimidine → H2O + 7,8-Dihydroneopterin 3'-triphosphate  (cytosol)
   Genes: cff:CFF8240_1046 or wsu:WS2117 or cff:CFF8240_1694

5. Dihydroneopterin triphosphate pyrophosphatase, EC 3.6.1.-, 3.6.1.67
   H2O + 7,8-Dihydroneopterin 3'-triphosphate → Dihydroneopterin phosphate + PPi + H+  (cytosol)
   Genes: meu:ACJ67_00655

6. 2-Amino-4-Hydroxy-6-(Erythro-1,2,3-Trihydroxypropyl) Dihydropteridine Triphosphate Lyase, EC 4.2.3.12
   7,8-Dihydroneopterin 3'-triphosphate ⇌ Triphosphate + 6-Pyruvoyltetrahydropterin  (cytosol)
   Genes: cff:CFF8240_0224

7. 7,8-Dihydroneopterin 3'-Triphosphate Acetaldehyde-Lyase (6-Carboxy-5,6,7,8-Tetrahydropterin And Triphosphate-Forming), EC 4.1.2.50
   H2O + 7,8-Dihydroneopterin 3'-triphosphate ⇌ 2-amino-4-oxo-3,4,5,6,7,8-hexahydropteridine-6-carboxylate + H+ + Acetaldehyde + Triphosphate  (cytosol)
   Genes: cff:CFF8240_0224

8. 2-Amino-4-Hydroxy-6-(Erythro-1,2,3-Trihydroxypropyl) Dihydropteridine Triphosphate Phosphohydrolase (Alkaline Optimum), EC 3.1.3.1
   3 H2O + 7,8-Dihydroneopterin 3'-triphosphate → Dihydroneopterin + 3 Phosphate + 2 H+  (cytosol)
   Genes: llm:llmg_1854

9. Dihydroneopterin Aldolase, EC 4.1.2.25
   Dihydroneopterin ⇌ Glycolaldehyde + 6-hydroxymethyl dihydropterin  (cytosol)
   Genes: cff:CFF8240_0241

10. 2-amino-4-hydroxy-6-hydroxymethyldihydropteridine diphosphokinase, EC 2.7.6.3
   6-hydroxymethyl dihydropterin + ATP ⇌ 2-Amino-4-hydroxy-6-hydroxymethyl-7-8-dihydropteridinediphosphate + AMP + 2 H+  (cytosol)
   Genes: cff:CFF8240_1507

11. (2-amino-4-hydroxy-7,8-dihydropteridin-6-yl)methyl-diphosphate:4-aminobenzoate 2-amino-4-hydroxydihydropteridine-6-methenyltransferase, EC 2.5.1.15
   ABEE + 2-Amino-4-hydroxy-6-hydroxymethyl-7-8-dihydropteridinediphosphate → PPi + Dihydropteroate  (cytosol)
   Genes: cff:CFF8240_1113

12. 7,8-dihydrofolate synthetase, EC 6.3.2.12, 6.3.2.17
   Dihydropteroate + ATP + L-Glutamate → Dihydrofolate + ADP + Phosphate + H+  (cytosol)
   Genes: cff:CFF8240_0734

13. 2-Amino-4-hydroxy-6-hydroxymethyl-7,8-dihydropteridine:4-, EC 2.5.1.15
   ABEE + 6-hydroxymethyl dihydropterin ⇌ H2O + Dihydropteroate  (cytosol)
   Genes: cff:CFF8240_1113

14. Molybdenum Cofactor Biosynthesis Protein 1, EC 4.1.99.18
   H2O + GTP → 8-amino-2,12,12-trihydroxy-4,4a,5a,6,9,10,11,11a,12,12a-decahydro-[1,3,2]dioxaphosphinino[4',5':5,6]pyrano[3,2-g]pteridine 2-oxide + PPi + H+  (cytosol)
   Genes: cff:CFF8240_0221 or vdn:NCTC11831_00538 or dto:TOL2_C35190 or hcp:HCN_0751 or hcv:FTV88_2809 or mag:amb0070

15. Aminodeoxychorismate Synthase, EC 2.6.1.85
   L-Glutamine + Chorismate ⇌ L-Glutamate + ADC  (cytosol)
   Genes: cff:CFF8240_1098

16. Aminodeoxychorismate Lyase, EC 4.1.3.38
   ADC → ABEE + Pyruvate + H+  (cytosol)
   Genes: cff:CFF8240_1099

17. 7-carboxy-7-carbaguanine:ammonia ligase (ADP-forming), EC 6.3.4.20
   2-amino-4-oxo-4,7-dihydro-3H-pyrrolo[2,3-d]pyrimidine-5-carboxylate + ATP + NH3 → 7-Cyano-7-deazaguanine + H2O + ADP + Phosphate + H+  (cytosol)
   Genes: cff:CFF8240_0104

Genes: cff:CFF8240_1046, wsu:WS2117, cff:CFF8240_1694, cff:CFF8240_0221, vdn:NCTC11831_00538, dto:TOL2_C35190, hcp:HCN_0751, hcv:FTV88_2809, mag:amb0070, cff:CFF8240_0734, meu:ACJ67_00655, cff:CFF8240_0224, cff:CFF8240_1099, cff:CFF8240_1507, cff:CFF8240_1098, cff:CFF8240_1113, cff:CFF8240_0104, llm:llmg_1854, cff:CFF8240_0241

Subsystem: Folate biosynthesis